bin_101 (msysbio/microbetag): Inorganic Ion Transport and Metabolism
Organism: an organism or community that the file does not name
35 reactions and 23 genes.
The model file names no subsystems; reactions are grouped by the subsystem or pathway that their identifiers have in BiGG, VMH, KEGG or MetaCyc, so a group may be only a fragment of its pathway.

reaction | equation | compartment | EC | gene rule | PMID
Calcium / sodium antiporter (1:1) | Calcium [cytosol] + Sodium [periplasm] <=> Calcium [periplasm] + Sodium [cytosol] | several | - | c_000000005333_41 | -
Cobalt (Co+2) ABC transporter (periplasm) | ATP [cytosol] + Co2+ [cytosol] + H2O [cytosol] => ADP [cytosol] + Co2+ [periplasm] + H+ [cytosol] + Phosphate [cytosol] | several | - | c_000000044800_7 | -
Cyanide sulfurtransferase (periplasmic) | Hydrogen cyanide + Thiosulfate => H+ + Sulfite + Thiocyanate | periplasm | 2.8.1.1 | c_000000053015_8 | -
FMNH2-dependent monooxygenase | Reduced FMN + Isethionic acid + O2 => FMN C17H19N4O9P + Glycolaldehyde + H2O + H+ + Sulfite | cytosol | 1.14.14.5 | c_000000004018_4 | -
Iron transport from ferric-dicitrate via ABC system (periplasm) | ATP [cytosol] + Fe(III)dicitrate [periplasm] + H2O [cytosol] => ADP [cytosol] + 2 Citrate [cytosol] + Iron (Fe3+) [cytosol] + H+ [cytosol] + Phosphate [cytosol] | several | - | c_000000001749_62 | -
Ferroxamine transport via ABC system (periplasm) | ATP [cytosol] + Generic ferrioxamine-Fe-III [periplasm] + H2O [cytosol] => ADP [cytosol] + Generic ferrioxamine-Fe-III [cytosol] + H+ [cytosol] + Phosphate [cytosol] | several | - | c_000000001749_62 | -
Ferroxamine reductase | 2 Generic ferrioxamine-Fe-III + Reduced riboflavin => 2 Fe2+ + 2 Ferroxamine minus Fe(3) + 2 H+ + Riboflavin C17H20N4O6 | cytosol | - | - | -
Ferroxamine (minus Fe3) secretion (to periplasm) | Ferroxamine minus Fe(3) [cytosol] + H+ [periplasm] => Ferroxamine minus Fe(3) [periplasm] + H+ [cytosol] | several | - | - | -
Ferroxamine (minus Fe3) secretion (to extracellular) | Ferroxamine minus Fe(3) [periplasm] + H+ [periplasm] => Ferroxamine minus Fe(3) [extracellular space] + H+ [cytosol] | several | - | - | -
Mercury (Hg+2) ABC transporter (periplasm) | ATP [cytosol] + H2O [cytosol] + Mercury charged 2 [cytosol] => ADP [cytosol] + H+ [cytosol] + Mercury charged 2 [periplasm] + Phosphate [cytosol] | several | - | c_000000044800_7 | -
Magnesium (+2) transport in via diffusion | Magnesium [periplasm] => Magnesium [cytosol] | several | - | c_000000001749_4 | -
Magnesium (Mg+2) ABC transporter (ubtake, periplasm) | ATP [cytosol] + H2O [cytosol] + Magnesium [periplasm] => ADP [cytosol] + H+ [cytosol] + Magnesium [cytosol] + Phosphate [cytosol] | several | 3.6.3.2 | c_000000001749_4 or c_000000031733_16 | -
Nitrious oxide transport (diffusion) | Nitrous oxide [periplasm] <=> Nitrous oxide [cytosol] | several | - | none (spontaneous) | -
Sodium transport out via proton antiport (cytoplasm to periplasm) | H+ [periplasm] + Sodium [cytosol] => H+ [cytosol] + Sodium [periplasm] | several | - | c_000000018288_3 | -
Ammonia reversible transport (periplasm) | Ammonium [periplasm] <=> Ammonium [cytosol] | several | - | none (spontaneous) | -
O2 transport via diffusion (periplasm) | O2 [periplasm] <=> O2 [cytosol] | several | - | none (spontaneous) | -
Phosphate transport via ABC system (uptake, periplasm) | ATP [cytosol] + H2O [cytosol] + Phosphate [periplasm] => ADP [cytosol] + H+ [cytosol] + 2 Phosphate [cytosol] | several | 3.6.3.27 | c_000000013109_6 or c_000000013109_9 | -
Salmochelin S4 Fe III transport via ABC system periplasm | ATP [cytosol] + H2O [cytosol] + Salmochelin-S4-Fe-III [periplasm] => ADP [cytosol] + H+ [cytosol] + Phosphate [cytosol] + Salmochelin-S4-Fe-III [cytosol] | several | - | c_000000001749_62 | -
Salmochelin S4 Fe III reduction Fe III unloading | Reduced riboflavin + 2 Salmochelin-S4-Fe-III => 2 Fe2+ + 4 H+ + Riboflavin C17H20N4O6 + 2 Salmochelin-S4 | cytosol | - | - | -
Salmochelin S4 transport secretion periplasm | H+ [periplasm] + Salmochelin-S4 [periplasm] => H+ [cytosol] + Salmochelin-S4 [extracellular space] | several | - | - | -
Selenatenate transport via ABC system (periplasm) | ATP [cytosol] + H2O [cytosol] + Selenate [periplasm] => ADP [cytosol] + H+ [cytosol] + Phosphate [cytosol] + Selenate [cytosol] | several | - | c_000000006513_20 and c_000000006513_21 | -
Sulfate transport via ABC system (periplasm) | ATP [cytosol] + H2O [cytosol] + Sulfate [periplasm] => ADP [cytosol] + H+ [cytosol] + Phosphate [cytosol] + Sulfate [cytosol] | several | 3.6.3.25 | c_000000003999_59 or (c_000000003999_59 and c_000000016235_1) | -
Thiosulfate transport via ABC system (periplasm) | ATP [cytosol] + H2O [cytosol] + Thiosulfate [periplasm] => ADP [cytosol] + H+ [cytosol] + Phosphate [cytosol] + Thiosulfate [cytosol] | several | 3.6.3.25 | c_000000003999_59 | -
Cadmium (Cd+2) ABC transporter (periplasm) | ATP [cytosol] + Cadmium [cytosol] + H2O [cytosol] => ADP [cytosol] + Cadmium [periplasm] + H+ [cytosol] + Phosphate [cytosol] | several | 3.6.3.3, 3.6.3.46 | c_000000044800_7 | -
Cadmium (+2) transport in via permease (no H+) | Cadmium [periplasm] => Cadmium [cytosol] | several | - | - | -
Copper (Cu+2) ABC transporter (periplasm) | ATP [cytosol] + Copper [cytosol] + H2O [cytosol] => ADP [cytosol] + Copper [periplasm] + H+ [cytosol] + Phosphate [cytosol] | several | 3.6.3.4 | c_000000044800_7 | -
Copper transport in via permease (no H+) | Copper [periplasm] => Copper [cytosol] | several | - | - | -
Potassium ABC transporter (periplasm) | ATP [cytosol] + H2O [cytosol] + Potassium [periplasm] => ADP [cytosol] + H+ [cytosol] + Potassium [cytosol] + Phosphate [cytosol] | several | 3.6.3.10, 3.6.3.12 | c_000000018288_1 or (c_000000018288_1 and c_000000025833_2) | -
Potassium transport out via proton antiport (periplasm) | H+ [periplasm] + Potassium [cytosol] => H+ [cytosol] + Potassium [periplasm] | several | - | c_000000001749_31 | -
Potassium transport in via proton symport (periplasm) | H+ [periplasm] + Potassium [periplasm] => H+ [cytosol] + Potassium [cytosol] | several | - | c_000000003123_45 or c_000000004947_51 or (c_000000003123_45 and c_000000009675_20) or (c_000000004947_51 and c_000000009675_20) | -
Nickle (Ni+2) ABC transporter (periplasm) | ATP [cytosol] + H2O [cytosol] + Nickel [cytosol] => ADP [cytosol] + H+ [cytosol] + Nickel [periplasm] + Phosphate [cytosol] | several | 3.6.3.24 | c_000000044800_7 | -
Nickel transport via ABC system (uptake, periplasm) | ATP [cytosol] + H2O [cytosol] + Nickel [periplasm] => ADP [cytosol] + H+ [cytosol] + Nickel [cytosol] + Phosphate [cytosol] | several | 3.6.3.24 | c_000000050535_3 or c_000000276018_2 or (c_000000004018_28 and c_000000276018_2) | -
Zinc (Zn+2) ABC transporter, efflux (periplasm) | ATP [cytosol] + H2O [cytosol] + Zinc [cytosol] => ADP [cytosol] + H+ [cytosol] + Phosphate [cytosol] + Zinc [periplasm] | several | 3.6.3.5 | c_000000044800_7 | -
Zinc transport in via permease (no H+) | Zinc [periplasm] => Zinc [cytosol] | several | - | - | -
Boundary reactions, extracellular space, both ways: Selenite.